# Pentose and glucuronate interconversions - Salmonella enterica subsp. enterica serovar Gallinarum 287/91
KEGG pathway seg00040
Organism: Salmonella enterica subsp. enterica serovar Gallinarum 287/91 (Prokaryotes > Bacteria > Enterobacteria > Salmonella)
Genes are placed on KEGG's reference pathway by orthology. The organism may not use every step.
Class: Metabolism > Carbohydrate metabolism

## Glucuronate degradation, glucuronate => pyruvate + glyceraldehyde-3P (module M00061, complete in this genome)
1) D-Glucuronate <=> D-Fructuronate (R01482, EC 5.3.1.12). Catalysed by glucuronate isomerase: SG3031.
2) D-Fructuronate <=> D-Mannonate. D-Mannonate + NAD+ <=> D-Fructuronate + NADH + H+ (R02454, EC 1.1.1.57). Catalysed by fructuronate reductase: ydfI (SG1611), SG3030.
3) D-Mannonate <=> 2-Dehydro-3-deoxy-D-gluconate. D-Mannonate <=> 2-Dehydro-3-deoxy-D-gluconate + H2O (R05606, EC 4.2.1.8). Catalysed by mannonate dehydratase: SG3029; mannonate dehydratase: rspA (SG1615), SG1503.
4) 2-Dehydro-3-deoxy-D-gluconate <=> 2-Dehydro-3-deoxy-6-phospho-D-gluconate. ATP + 2-Dehydro-3-deoxy-D-gluconate <=> ADP + 2-Dehydro-3-deoxy-6-phospho-D-gluconate (R01541, EC 2.7.1.45). Catalysed by 2-dehydro-3-deoxygluconokinase: kdgK (SG3824).
5) 2-Dehydro-3-deoxy-6-phospho-D-gluconate <=> Pyruvate + D-Glyceraldehyde 3-phosphate. 2-Dehydro-3-deoxy-6-phospho-D-gluconate <=> D-Glyceraldehyde 3-phosphate + Pyruvate (R05605, EC 4.1.2.14). Catalysed by 2-dehydro-3-deoxyphosphogluconate aldolase / (4S)-4-hydroxy-2-oxoglutarate aldolase: eda (SG1168); 2-dehydro-3-deoxy-phosphogluconate aldolase: SG3661.

## Further reactions
  UDP-glucose <=> UDP-glucuronate. UDP-glucose + H2O + 2 NAD+ <=> UDP-glucuronate + 2 NADH + 2 H+ (R00286, EC 1.1.1.22). Catalysed by UDPglucose 6-dehydrogenase: udg (SG2110).
  D-Xylulose <=> D-Xylulose 5-phosphate. ATP + D-Xylulose <=> ADP + D-Xylulose 5-phosphate (R01639, EC 2.7.1.17). Catalysed by xylulokinase: xylB (SG3772).
  Pectin => Pectate. Pectin + n H2O <=> n Methanol + Pectate (R02362, EC 3.1.1.11). Catalysed by pectinesterase: ybhC (SG0764).
  D-Glucose 1-phosphate => UDP-glucose. UTP + D-Glucose 1-phosphate <=> Diphosphate + UDP-glucose (R00289, EC 2.7.7.9). Catalysed by UTP--glucose-1-phosphate uridylyltransferase: galF (SG2129), galU (SG1364).
  D-Galacturonate <=> D-Tagaturonate (R01983, EC 5.3.1.12). Catalysed by glucuronate isomerase: SG3031.
  D-Altronate => 2-Dehydro-3-deoxy-D-gluconate. D-Altronate <=> 2-Dehydro-3-deoxy-D-gluconate + H2O (R01540, EC 4.2.1.7). Catalysed by altronate dehydratase small subunit: SG0653; altronate dehydratase large subunit: SG0654.
  L-Gulonate <=> D-Fructuronate. L-Gulonate + NAD+ <=> D-Fructuronate + NADH + H+ (R10848, EC 1.1.1.380). Catalysed by L-gulonate 5-dehydrogenase: rspB (SG1614).
  3-Dehydro-L-gulonate <=> (4R,5S)-4,5,6-Trihydroxy-2,3-dioxohexanoate. 3-Dehydro-L-gulonate + NAD+ <=> (4R,5S)-4,5,6-Trihydroxy-2,3-dioxohexanoate + NADH + H+ (R02637, EC 1.1.1.130). Catalysed by 3-dehydro-L-gulonate 2-dehydrogenase: yiaK (SG3763).
  3-Dehydro-L-gulonate <=> (4R,5S)-4,5,6-Trihydroxy-2,3-dioxohexanoate. 3-Dehydro-L-gulonate + NADP+ <=> (4R,5S)-4,5,6-Trihydroxy-2,3-dioxohexanoate + NADPH + H+ (R02639, EC 1.1.1.130). Catalysed by 3-dehydro-L-gulonate 2-dehydrogenase: yiaK.
  3-Dehydro-L-gulonate 6-phosphate => L-Xylulose 5-phosphate. 3-Dehydro-L-gulonate 6-phosphate + H+ <=> L-Xylulose 5-phosphate + CO2 (R07125, EC 4.1.1.85). Catalysed by 3-dehydro-L-gulonate-6-phosphate decarboxylase: sgaH (SG4228), sgbH (SG3755).
  L-Xylulose <=> L-Xylulose 1-phosphate. ATP + L-Xylulose <=> ADP + L-Xylulose 1-phosphate (R01902, EC 2.7.1.5). Catalysed by rhamnulokinase: rhaB (SG3374).
  L-Xylulose 1-phosphate <=> Glycerone phosphate + Glycolaldehyde (R01785, EC 4.1.2.19). Catalysed by rhamnulose-1-phosphate aldolase: rhaD (SG3376).
  2-Dehydro-3-deoxy-D-xylonate <=> Pyruvate. 2-Dehydro-3-deoxy-D-xylonate <=> Pyruvate + Glycolaldehyde (R01782, EC 4.1.2.28). Catalysed by 2-dehydro-3-deoxy-D-pentonate aldolase: SG3907.
  D-Xylose <=> D-Xylulose (R01432, EC 5.3.1.5). Catalysed by xylose isomerase: xylA (SG3771).
  5-Dehydro-4-deoxy-D-glucuronate <=> (4S)-4,6-Dihydroxy-2,5-dioxohexanoate (R04383, EC 5.3.1.17). Catalysed by 4-deoxy-L-threo-5-hexosulose-uronate ketol-isomerase: kduI (SG2927).
  D-Ribulose 5-phosphate <=> D-Xylulose 5-phosphate (R01529, EC 5.1.3.1). Catalysed by ribulose-phosphate 3-epimerase: rpe (SG3955), SG3340.
  D-Arabinose <=> D-Ribulose (R01577, EC 5.3.1.3). Catalysed by L-fucose/D-arabinose isomerase: fucI (SG2886).
  D-Ribulose <=> D-Ribulose 5-phosphate. ATP + D-Ribulose <=> ADP + D-Ribulose 5-phosphate (R01526, EC 2.7.1.16). Catalysed by L-ribulokinase: araB (SG0104).
  D-Ribulose => D-Ribulose 1-phosphate. ATP + D-Ribulose <=> ADP + D-Ribulose 1-phosphate (R12695, EC 2.7.1.51). Catalysed by L-fuculokinase: fucK (SG2887).
  D-Ribulose 1-phosphate <=> Glycerone phosphate + Glycolaldehyde (R12696, EC 4.1.2.17). Catalysed by L-fuculose-phosphate aldolase: fucA (SG2884).
  L-Arabinose <=> L-Ribulose (R01761, EC 5.3.1.4). Catalysed by L-arabinose isomerase: araA (SG0103).
  L-Ribulose <=> L-Ribulose 5-phosphate. ATP + L-Ribulose <=> ADP + L-Ribulose 5-phosphate (R02439, EC 2.7.1.16). Catalysed by L-ribulokinase: araB.
  L-Ribulose 5-phosphate <=> L-Xylulose 5-phosphate (R03244, EC 5.1.3.22). Catalysed by L-ribulose-5-phosphate 3-epimerase: sgaU (SG4229), sgbU (SG3754).
  L-Ribulose 5-phosphate <=> D-Xylulose 5-phosphate (R05850, EC 5.1.3.4). Catalysed by L-ribulose-5-phosphate 4-epimerase: sgaE (SG4230), sgbE (SG3753), araD (SG0102).

## Modules complete in this genome
  Glucuronate degradation, glucuronate => pyruvate + glyceraldehyde-3P (M00061)
